filtered-Reactions.tbl (DriesClose/Validation-PaRMMoSaHN): glycogen biosynthesis III (from alpha-maltose 1-phosphate)
Organism: an organism or community that the file does not name
9 reactions and 9 genes.

1. alpha-D-Glucose 1-phosphate 1,6-phosphomutase (rxn00704_c0), EC 5.4.2.2, 2.7.5.1
   Glucose-1-phosphate <=> D-glucose-6-phosphate  (cytosol)
   Genes: OCPOBL_27565

2. D-Ribose 1,5-phosphomutase (rxn00778_c0), EC 5.4.2.7, 2.7.5.6
   Ribose 1-phosphate <=> ribose-5-phosphate  (cytosol)
   Genes: OCPOBL_01115 or OCPOBL_11070 or OCPOBL_15870 or OCPOBL_27565

3. Maltose alpha-D-glucosylmutase (rxn01134_c0), EC 5.4.99.16
   Maltose <=> TRHL  (cytosol)
   Genes: OCPOBL_04625 or OCPOBL_20010 or OCPOBL_22985

4. Maltose alpha-D-glucosylmutase (rxn15226_c0), EC 5.4.99.16
   beta-Maltose <=> TRHL  (cytosol)
   Genes: OCPOBL_04625 or OCPOBL_20010 or OCPOBL_22985

5. alpha-D-Hexose 1-phosphate 1,6-phosphomutase (rxn02379_c0), EC 5.4.2.2, 2.7.5.1
   alpha-D-Hexose 1-phosphate <=> alpha-D-Hexose 6-phosphate  (cytosol)
   Genes: OCPOBL_27565

6. 1,4-alpha-glucan branching enzyme (glycogen -> bglycogen) (rxn08605_c0), EC 2.4.1.18
   branching glycogen => Glycogen  (cytosol)
   Genes: OCPOBL_04075 or OCPOBL_17910

7. 1,4-alpha-glucan branching enzyme (rxn09399_c0), EC 2.4.1.18
   Amylose <=> Glycogen  (cytosol)
   Genes: OCPOBL_04075 or OCPOBL_17910

8. alpha-D-glucose 1,6-phosphomutase (rxn12204_c0), EC 5.4.2.2, 2.7.5.1
   Glucose-1-phosphate <=> beta-D-Glucose 6-phosphate  (cytosol)
   Genes: OCPOBL_27565

9. D-Ribose 1,5-phosphomutase (rxn15115_c0), EC 5.4.2.7, 2.7.5.6
   Ribose 1-phosphate <=> alpha-D-Ribose 5-phosphate  (cytosol)
   Genes: OCPOBL_01115 or OCPOBL_11070 or OCPOBL_15870 or OCPOBL_27565

Genes: OCPOBL_27565, OCPOBL_01115, OCPOBL_11070, OCPOBL_15870, OCPOBL_04625, OCPOBL_20010, OCPOBL_22985, OCPOBL_04075, OCPOBL_17910